One subsystem of Brevundimonas-naejangsanensis (paromita98/RECONSTRUCTION-OF-GENOME-SCALE-METABOLIC-MODEL), a genome-scale metabolic model of Brevundimonas naejangsanensis: 3 reactions and 1 gene.

1. L-Glutamate:ammonia ligase (ADP-forming), EC 6.3.1.2
   NH3 + ATP + L-Glutamate → Phosphate + H+ + ADP + L-Glutamine  (cytosol)
   Genes: NZ_CP032707_1_2574602_2573208

2. glutamine synthetase, putative, EC 6.3.1.2
   NH3 + ATP + Undecaprenyl-diphospho-N-acetylmuramoyl-(N-acetylglucosamine)-L-alanyl-D-glutamyl-L-lysyl-D-alanyl-D-alanine → Phosphate + H+ + ADP + Undecaprenyl-diphospho-N-acetylmuramoyl-(N-acetylglucosamine)-L-alanyl-D-glutaminyl-L-lysyl-D-alanyl-D-alanine  (cytosol)
   Genes: NZ_CP032707_1_2574602_2573208

3. glutamine synthetase, putative, EC 6.3.1.2
   NH3 + ATP + Undecaprenyl-diphospho-N-acetylmuramoyl--N-acetylglucosamine-L-ala-D-glu-meso-2-6-diaminopimeloyl-D-ala-D-ala → Phosphate + H+ + ADP + Undecaprenyl-diphospho-N-acetylmuramoyl-(N-acetylglucosamine)-L-alanyl-D-glutaminyl-meso-2,6-diaminopimeloyl-D-alanyl-D-alanine  (cytosol)
   Genes: NZ_CP032707_1_2574602_2573208

Subsystem: L-glutamine biosynthesis I